Exchange and demand reactions in Achromobacter xylosoxidans
Subsystem of Achromobacter xylosoxidans GCA_001299265.1 (cristalzucsd/Achromobacter_xylosoxidans), a genome-scale metabolic model of Achromobacter xylosoxidans. It holds 356 reactions.

Boundary reactions, extracellular, both ways: Phosphate; CO2; Iron (Fe3+); H+; Manganese; Succinate; Fe2+; Zinc; Magnesium; Calcium; Nickel; Copper; Selenate; Co2+; H2O; Molybdate; Sulfate; Ammonium; Potassium; Sodium; Chloride; O2; Tungstate; Selenite.
Boundary reactions, extracellular, leaves the system: L-Methionine; L-Methionine Sulfoxide; N-Acetyl-D-glucosamine; Cellobiose; L-Carnitine; Hypoxanthine; L-Isoleucine; Choline; L-Lactate; L-Leucine; D-Gluconate; Nitrate; Ornithine; L-Glutamine; L-Proline; Glycerol; D-Mannose; Adenine; 4-Aminobutanoate; Acetate; 2-Oxoglutarate; L-Alanine; L-Arginine; L-Aspartate; Pyruvate; Thymidine; D-Ribose; L-Tyrosine; Cytidine; Deoxycytidine; Fumarate; D-Sorbitol; L-Glutamate; Guanine; Biotin; Putrescine; Spermidine; Thymine; Xanthosine; D-Glucose; Allantoin; Uracil; L-Valine; Xanthine; Deoxyguanosine; L-Arabinose; D-Fructose; D-Galactose; D-Xylose; Deoxyuridine; Formate; Glycine; Hydrogen; L-Lysine; L-Serine; Thiamin; L-Tryptophan; Deoxyinosine; FMN; Oxidized glutathione; Trimethylamine N-oxide; Acetaldehyde; Melibiose; Sucrose; Trehalose; Hexadecenoate (n-C16:1); D-Lactate; Tetradecenoate (n-C14:1); Hydrogen sulfide; Reduced glutathione; Meso-2,6-Diaminoheptanedioate; N-Acetylneuraminate; AMP; Dihydroxyacetone; L-Fucose; D-Methionine; L-tartrate; Taurine; Maltopentaose; D-Glyceraldehyde; D-Glucuronate; NMN; Urea; D-Fructose 6-phosphate; L-Rhamnose; Tetradecanoate (n-C14:0); Glycolate; D-Glucose 6-phosphate; 2-Dehydro-3-deoxy-D-gluconate; S-Methyl-L-methionine; D-Galactarate; L-Idonate; Indole; 3-hydroxycinnamic acid; Acetoacetate; N-Acetyl-D-mannosamine; D-Galacturonate; Adenosine; Inosine; Glycerol 3-phosphate; Butyrate (n-C4:0); Lactose; Octadecanoate (n-C18:0); Cob(I)alamin; Nicotinate; Deoxyadenosine; D-Serine; D-Glucosamine 6-phosphate; 1,5-Diaminopentane; Octadecenoate (n-C18:1); Cyanate; D-Galactonate; Glycine betaine; Sulfite; L-Ascorbate; Beta-Alanine; Agmatine; Myo-Inositol hexakisphosphate; Phosphonate; Hexanoate (n-C6:0); L-Lyxose; N-Acetylmuramate; Decanoate (n-C10:0); D-Allose; Octanoate (n-C8:0); Gamma-butyrobetaine; L-Xylulose; GDP; GTP; Trimethylamine; D-Fructuronate; Maltotriose; Cobinamide; Aerobactin; Coprogen; Methane; Adenosylcobalamin; Propionate (n-C3:0); Nitric oxide; Flavin adenine dinucleotide oxidized; Methanol; Fe(III)dicitrate; Fe(III)hydroxamate; Ferrichrome; Fe-enterobactin; Generic ferrioxamine-Fe-III; 3 AMP; Guanosine 3 phosphate; 3 UMP; (R)-Glycerate.
Boundary reactions, extracellular, leaves the system: (enterobacterial common antigen)x4 core oligosaccharide lipid A; D-Malate; Mercury charged 2; Protoheme; Methanesulfonate; 2',3'-Cyclic AMP; 2',3'-Cyclic GMP; 2',3'-Cyclic UMP; Sulfoacetate; Butanesulfonate; Ethanesulfonate; Tyramine; IMP; Fe(III)hydoxamate, unloaded; 2,3-diaminopropionate; Cadmium; Enterochelin; Ferrichrome minus Fe(III); Cys Gly; N,N'-diacetylchitobiose; GMP; Hydrogen peroxide; UMP; Pyridoxamine; Fructoselysine; Phosphoethanolamine KDO(2)-lipid (A); Hepta-acylated core oligosaccharide lipid A (E. coli); Ethanolamine; Hexadecanoate (n-C16:0); D-Glucarate; D-Alanine; D-Mannitol; Maltose; (R)-Pantothenate; L-Asparagine; Citrate; L-Malate; D-Glucosamine; Myo-Inositol; L-Phenylalanine; L-Threonine; Uridine; Dodecanoate (n-C12:0); Alpha-D-Ribose 5-phosphate; Glycerol 2-phosphate; Hepta-acylated KDO(2)-lipid (A); CMP; Maltohexaose; Cytosine; Ethanol; Sn-Glycero-3-phosphoethanolamine; Phenylacetaldehyde; L-Histidine; Dimethyl sulfoxide; (S)-Propane-1,2-diol; Phenylpropanoate; N-Acetyl-D-glucosamine 1-phosphate; Galactitol; D-Glucuronate 1-phosphate; L-Threonine O-3-phosphate; Formaldehyde; Pyridoxine; N-Acetyl-D-galactosamine; Sulfur dioxide; Dimethyl sulfide; N-Acetyl-D-galactosamine 1-phosphate; Hydrogen cyanide; Phosphotyrosine; UDP-N-acetyl-D-glucosamine; UDP-N-acetyl-D-galactosamine; UDPglucose; UDPgalactose; UDP-D-glucuronate; 1,4-alpha-D-glucan; O-Phospho-L-serine; Xanthosine 5'-phosphate; DAMP; DIMP C10H12N4O7P; Isethionic acid; Arsenite; Thiocyanate; Ferric 2,3-dihydroxybenzoylserine; Ferroxamine minus Fe(3); Sn-Glycero-3-phosphocholine; Glycerophosphoglycerol; Sn-Glycero-3-phospho-1-inositol; Glycerophosphoserine; Phenethylamine; 3,4-Dihydroxyphenylacetaldehyde; L-Cysteine; Guanosine; Orotate; 2(alpha-D-Mannosyl)-D-glycerate; L-methionine-R-sulfoxide; DGMP; 4-Hydroxyphenylacetaldehyde; 3-(3-hydroxy-phenyl)propionate; D-Mannose 6-phosphate; Thiosulfate; Nitrous oxide; Maltotetraose; D-Alanyl-D-alanine; DTMP; Lipoate; Pyridoxal; D-Glucose 1-phosphate; L-Prolinylglycine; Beta D-Galactose; DUMP; (R)-Propane-1,2-diol; Superoxide anion; Alpha-D-Galactose 1-phosphate; DCMP; 2',3'-Cyclic CMP; 3 CMP; Urate; Shikimate; Coprogen unloaded (no Fe(III)); Silver; D-Cysteine; O-Acetyl-L-serine; Cu+; Aerobactin minus Fe3; Dopamine; D-tartrate; L-Galactonate; L-Homoserine; D-Carnitine; L-alanine-D-glutamate-meso-2,6-diaminoheptanedioate-D-alanine; 5-Dehydro-D-gluconate; L-alanine-D-glutamate-meso-2,6-diaminoheptanedioate; Psicoselysine; N-Acetyl-D-glucosamine(anhydrous)N-Acetylmuramic acid; Propanal; L-alanine-D-glutamate; 5-Methylthio-D-ribose; L-alanine-L-glutamate; Tetracycline; Minocycline; Arbutin; D-Xylonate; (2R,4S)-2-methyl-2,3,3,4-tetrahydroxytetrahydrofuran; Doxorubicin; 2,3-Dihydroxypropane-1-sulfonate; Cesium ion; Fusidic acid; Methylphosphonic acid; Chloramphenicol; Novobiocin; 2 Deoxy D glucose.
Boundary reactions, extracellular, leaves the system: Sulphoquinovose; 4-aminobenzoyl-glutamate; Rifampin; 1-O-methyl-Beta-D-glucuronate; Quinate; 3-Hydroxypropanoate; 2-Oxobutanoate; Glyoxylate; Glycogen; Gamma-glutamyl-gamma aminobutyric acid; 4-Hydroxybenzoate; Oxalate; N-Acetyl-L-glutamate; D-Glutamate; L-Citrulline; Hydroxylamine; Gly asp L; Gly glu L; L alanylglycine; Gly pro L; Ala L asp L; Ala Gln; Ala L glu L; Ala His; Ala Leu; Ala L Thr L; Gly asn L; Gly Gln; Gly Met; Met L ala L.
Boundary reactions, cytoplasm, leaves the system: Uracil.
Boundary reactions, extracellular, closed by default: Nitrite.